Vitamin B2 metabolism in Streptococcus pneumoniae 2070035
Subsystem of AGORA2 Streptococcus pneumoniae 2070035, a genome-scale metabolic model of Streptococcus pneumoniae 2070035, version 2.01. It holds 11 reactions and 9 genes.

1. 3,4-Dihydroxy-2-butanone-4-phosphate synthase, EC 4.1.99.12
   D-ribulose 5-phosphate(2-) => 3,4-dihydroxy-2-butanone 4-phosphate + Formate + H+  (cytosol)
   Genes: 914131.3.211_6.peg

2. riboflavin synthase, EC 2.5.1.9
   4-(1-D-Ribitylamino)-5-aminouracil + 3,4-dihydroxy-2-butanone 4-phosphate => 6,7-Dimethyl-8-(1-D-ribityl)lumazine + 2 H2O + phosphate  (cytosol)
   Genes: 914131.3.210_8.peg

3. riboflavin synthase, EC 2.5.1.9
   2 6,7-Dimethyl-8-(1-D-ribityl)lumazine => 4-(1-D-Ribitylamino)-5-aminouracil + Riboflavin  (cytosol)
   Genes: 914131.3.212_10.peg

4. Riboflavin Kinase, EC 2.7.1.26
   ATP + Riboflavin => ADP + FMN + H+  (cytosol)
   Genes: 914131.3.1243_19_17.peg

5. FMN Adenylyltransferase, EC 2.7.7.2
   ATP + FMN + H+ => FAD + Diphosphate  (cytosol)
   Genes: 914131.3.1243_19_17.peg

6. diaminohydroxyphosphoribosylaminopryrimidine deaminase (25drapp), EC 3.5.4.26
   2,5-Diamino-6-(ribosylamino)-4-(3H)-pyrimidinone 5-phosphate + H2O + H+ => 5-Amino-6-(5-phosphoribosylamino)uracil + Ammonium  (cytosol)
   Genes: 914131.3.213_2_5.peg

7. 5-amino-6-(5-phosphoribosylamino)uracil reductase, EC 1.1.1.193
   5-Amino-6-(5-phosphoribosylamino)uracil + H+ + NADPH => 5-Amino-6-(5-phosphoribitylamino)uracil + NADP+  (cytosol)
   Genes: 914131.3.213_2_5.peg

8. Ferroxidase, EC 1.16.3.1
   4 Fe2+ + 4 H+ + O2 => 4 Fe3+ + 2 H2O  (cytosol)
   Genes: AMCSP03_RS10285

9. GTP cyclohydrolase II, EC 3.5.4.25
   GTP + 3 H2O => 2,5-Diamino-6-hydroxy-4-(5-phosphoribosylamino)-pyrimidine + Formate + 2 H+ + Diphosphate  (cytosol)
   Genes: 914131.3.211_6.peg

10. diaminohydroxyphosphoribosylaminopyrimidine deaminase, EC 3.5.4.26
   2,5-Diamino-6-hydroxy-4-(5-phosphoribosylamino)-pyrimidine + H2O + H+ => 5-Amino-6-(5-phosphoribosylamino)uracil + Ammonium  (cytosol)
   Genes: AMCSP03_RS04205 and AMCSP03_RS04205

11. GTP diphosphokinase, EC 2.7.6.5
   ATP + GTP => AMP + Guanosine 3-diphosphate 5-triphosphate + H+  (cytosol)
   Genes: AMCSP03_RS10560 or AMCSP03_RS08990

Genes: 914131.3.213_2_5.peg, 914131.3.211_6.peg, AMCSP03_RS04205, AMCSP03_RS10285, 914131.3.1243_19_17.peg, AMCSP03_RS10560, AMCSP03_RS08990, 914131.3.210_8.peg, 914131.3.212_10.peg